NAD metabolism in Bifidobacterium bifidum NCIMB 41171
Subsystem of AGORA2 Bifidobacterium bifidum NCIMB 41171, a genome-scale metabolic model of Bifidobacterium bifidum NCIMB 41171, version 2.01. It holds 15 reactions and 14 genes.

1. L-aspartate oxidase, EC 1.4.3.16
   L-aspartate + H2O + O2 => Hydrogen peroxide + Ammonium + Oxaloacetate  (cytosol)
   Genes: 398513.5.peg.1265

2. L-aspartate oxidase, EC 1.4.3.16
   L-aspartate + O2 => Hydrogen peroxide + H+ + Iminoaspartate  (cytosol)
   Genes: 398513.5.1265.peg

3. quinolinate synthase, EC 4.1.99.-
   Dihydroxyacetone phosphate + Iminoaspartate => 2 H2O + phosphate + quinolinate(2-)  (cytosol)
   Genes: 398513.5.1264.peg

4. Nicotinate-Nucleotide Diphosphorylase (Carboxylating), EC 2.4.2.19
   2 H+ + 5-Phospho-alpha-D-ribose 1-diphosphate + quinolinate(2-) => CO2 + Nicotinate D-ribonucleotide + Diphosphate  (cytosol)
   Genes: 398513.5.1266.peg

5. Nicotinate-Nucleotide Adenylyltransferase, EC 2.7.7.1, 2.7.7.18
   ATP + H+ + Nicotinate D-ribonucleotide => Deamino-NAD+ + Diphosphate  (cytosol)
   Genes: 398513.5.552.peg

6. NAD synthase (nh3), EC 6.3.1.5, 6.3.5.1
   ATP + Deamino-NAD+ + Ammonium => AMP + H+ + NAD+ + Diphosphate  (cytosol)
   Genes: 398513.5.662.peg

7. NAD Synthase (Glutamine-Hydrolysing), EC 6.3.5.1
   ATP + Deamino-NAD+ + L-glutamine + H2O => AMP + L-glutamate + H+ + NAD+ + Diphosphate  (cytosol)
   Genes: 398513.5.peg.662

8. Nicotinate D-Ribonucleotide Phosphohydrolase, EC 3.1.3.-, 3.1.3.5
   H2O + Nicotinate D-ribonucleotide => Nicotinate D-ribonucleoside + phosphate  (cytosol)
   Genes: 398513.5.peg.1565

9. L-aspartate oxidase, EC 1.4.3.16
   L-aspartate + FMN => Reduced FMN + H+ + Iminoaspartate  (cytosol)
   Genes: 398513.5.peg.1265

10. NAD Kinase, EC 2.7.1.23
   ATP + NAD+ => ADP + H+ + NADP+  (cytosol)
   Genes: 398513.5.peg.562

11. NAD kinase (dTTP), EC 2.7.1.23
   dTTP + NAD+ => dTDP + H+ + NADP+  (cytosol)
   Genes: 398513.5.peg.562

12. nicotinamidase, EC 3.5.1.19
   H2O + Nicotinamide => Nicotinate + Ammonium  (cytosol)
   Genes: 398513.5.peg.229

13. NAPRTase, EC 2.4.2.11
   H+ + Nicotinate + 5-Phospho-alpha-D-ribose 1-diphosphate => Nicotinate D-ribonucleotide + Diphosphate  (cytosol)
   Genes: 398513.5.peg.1010

14. NAD(P) transhydrogenase (B-specific), EC 1.6.1.1
   NAD+ + NADPH <=> NADH + NADP+  (cytosol)
   Genes: 398513.5.peg.270 and 398513.5.peg.271 and 398513.5.peg.272

15. NAD(P) transhydrogenase, EC 1.6.1.1
   2 H+ [extracellular space] + NADH [cytosol] + NADP+ [cytosol] => 2 H+ [cytosol] + NAD+ [cytosol] + NADPH [cytosol]
   Genes: 398513.5.peg.270 and 398513.5.peg.271 and 398513.5.peg.272